JX_bin_39_pep (JianfengLiu1/Biohydrogen_GEMs_iMeta), a genome-scale metabolic model of an organism or community that the file does not name: subsystems with one or two reactions
The model file names no subsystems; reactions are grouped by the subsystem or pathway that their identifiers have in BiGG, VMH, KEGG or MetaCyc, so a group may be only a fragment of its pathway.

1. 2-dehydropantoate formaldehyde-lyase (3-methyl-2-oxobutanoate-forming), EC 2.1.2.11, 4.1.2.12
   2-Dehydropantoate <-> 3-Methyl-2-oxobutanoate + Formaldehyde  (cytosol)
Subsystem: Pantothenate and CoA biosynthesis

1. GABA transport via ABC system  periplasm
   4-Aminobutanoate [periplasm] + ATP [cytosol] + H2O [cytosol] -> 4-Aminobutanoate [cytosol] + ADP [cytosol] + H+ [cytosol] + Phosphate [cytosol]
   Genes: JX_bin_39_GM000041
2. Dimethyl sulfone transport via ABC system  periplasm
   ATP [cytosol] + Dimethyl sulfone [periplasm] + H2O [cytosol] -> ADP [cytosol] + Dimethyl sulfone [cytosol] + H+ [cytosol] + Phosphate [cytosol]
Subsystem: Transport, ABC system

1. Phosphoacetylglucosamine mutase, EC 5.4.2.3
   N-Acetyl-D-glucosamine 6-phosphate <-> N-Acetyl-D-glucosamine 1-phosphate  (cytosol)
   Genes: JX_bin_39_GM000062
Subsystem: Aminosugars metabolism

1. Fatty acid  CoA ligase  tetradecanoate
   ATP + CoA + Tetradecanoate (n-C14:0) -> AMP + Diphosphate + Tetradecanoyl-CoA (n-C14:0CoA)  (cytosol)
   Genes: JX_bin_39_GM000567
2. Acyl-CoA dehydrogenase (tetradecanoyl-CoA), EC 1.3.99.3
   NAD+ + Tetradecanoyl-CoA (n-C14:0CoA) <-> H+ + NADH + Trans-Tetradec-2-enoyl-CoA  (cytosol)
Subsystem: Fatty Acid Degradation

1. Acid phosphatase (FMN), EC 3.1.3.102, 3.1.3.2
   FMN C17H19N4O9P + H2O -> Phosphate + Riboflavin C17H20N4O6  (cytosol)
Subsystem: Riboflavin metabolism

1. Acetyl-CoA synthase (propionate), EC 6.2.1.17
   ATP + CoA + Propionate (n-C3:0) -> AMP + Propanoyl-CoA + Diphosphate  (cytosol)
2. Propionyl-CoA carboxylase, EC 6.4.1.3
   ATP + Bicarbonate + Propanoyl-CoA -> ADP + H+ + (S)-Methylmalonyl-CoA + Phosphate  (cytosol)
   Genes: JX_bin_39_GM000549
Subsystem: Propanoate metabolism

1. Acetoin dehydrogenase
   R Acetoin + CoA + NAD+ -> Acetaldehyde + Acetyl-CoA + H+ + NADH  (cytosol)
   Genes: JX_bin_39_GM000157
Subsystem: Alternate Carbon, Butanediol Metabolism

1. Acylphosphatase (2), EC 3.6.1.7
   Acetyl phosphate + H2O -> Acetate + H+ + Phosphate  (cytosol)
Subsystem: Pyruvate Met

1. Selenate adenylyltransferase, EC 2.7.7.4
   ATP + H+ + Selenate -> Adenylylselenate + Diphosphate  (cytosol)
2. Adenylyl-selenate kinase, EC 2.7.1.25
   Adenylylselenate + ATP -> 3'-Phosphoadenylylselenate + ADP + H+  (cytosol)
Subsystem: Selenoamino acid metabolism

1. Cellobiose phosphorylase, EC 2.4.1.20
   Cellobiose + Phosphate <-> D-Glucose 1-phosphate + D-Glucose  (cytosol)
Subsystem: Cellulose Metabolism

1. Carboxymycobactin Fe loading reaction  spontaneous
   Carboxymycobactin T (R=8 carbon, final carbon is carboxyl group) + Iron (Fe3+) -> Iron(III) chelated carboxymycobactin T (R=8 carbon, final carbon is carboxyl group)  (extracellular space)
   Genes: none (spontaneous)
2. Ferripyoverdine complex formation  P putida KT2440 specific
   Iron (Fe3+) + Pyoverdine P putida specific <-> Ferrypyoverdine P putida KT2440 specific  (extracellular space)
   Genes: none (spontaneous)
Subsystem: Iron uptake and metabolism

1. Cyanide sulfurtransferase, EC 2.8.1.1
   Hydrogen cyanide + Thiosulfate -> H+ + Sulfite + Thiocyanate  (cytosol)
Subsystem: Sulfite metabolism

1. Dihydoorotic acid dehydrogenase, EC 1.3.1.14
   NADH + Orotate + H+ -> (S)-Dihydroorotate + NAD+  (cytosol)
Subsystem: Pyrimidine Biosynthesis

1. DHR_1
   N-Carbamoyl-L-aspartate + H+ <-> (S)-Dihydroorotate + H2O  (cytosol)
Subsystem: Pyrimidine metabolism (De novo)

1. Methionine racemase
   L-Methionine <-> D-Methionine  (cytosol)
Subsystem: Alternate Carbon and Nitrogen source, D Amino acids Metabolism

1. Fatty acid synthase  n C160, EC 2.3.1.85
   3 H+ + Malonyl CoA + 2 NADPH + Tetradecanoate (n-C14:0) -> CO2 + CoA + H2O + Hexadecanoate (n-C16:0) + 2 NADP+  (cytosol)
2. Fatty acid synthase  n C181
   4 H+ + Hexadecanoate (n-C16:0) + Malonyl CoA + 3 NADPH + O2 -> CO2 + CoA + 3 H2O + 3 NADP+ + Octadecenoate (n-C18:1)  (cytosol)
Subsystem: Fatty Acid Metabolism

1. Glycine-cleavage complex, EC 1.4.4.2
   Glycine + H+ + Lipoylprotein S2X -> S Aminomethyldihydrolipoylprotein CH6NS2X + CO2  (cytosol)
   Genes: JX_bin_39_GM000656 and JX_bin_39_GM000657
Subsystem: Glycine, serine and threonine metabolism

1. Glycine cleavage complex, EC 2.1.2.10
   S Aminomethyldihydrolipoylprotein CH6NS2X + 5,6,7,8-Tetrahydrofolate -> Dihydrolipolprotein H2S2X + 5,10-Methylenetetrahydrofolate + Ammonium  (cytosol)
   Genes: JX_bin_39_GM000657 or JX_bin_39_GM000658 or JX_bin_39_GM000659
Subsystem: One carbon pool by folate

1. GCDH
   Glutaryl-CoA mitochondria <-> Crotonoyl-CoA + CO2 + H+  (cytosol)
Subsystem: Lysine degradation

1. 4-aminobutyrate/glutamate antiport
   4-Aminobutanoate [cytosol] + L-Glutamate [extracellular space] <-> 4-Aminobutanoate [extracellular space] + L-Glutamate [cytosol]
Subsystem: Putative Transporters

1. Glutathione hydralase (periplasmic), EC 3.4.19.13
   Reduced glutathione + H2O -> Cys Gly + L-Glutamate  (cytosol)
Subsystem: Glutathione metabolism

1. (3R)-3-Hydroxybutanoyl-CoA hydro-lyase, EC 4.2.1.55
   (R)-3-Hydroxybutyryl-CoA <-> Crotonoyl-CoA + H2O  (cytosol)
   Genes: JX_bin_39_GM000384
2. Serine-glyoxilate aminotransferase, EC 2.6.1.45
   Glyoxylate + L-Serine <-> Glycine + Hydroxypyruvate  (cytosol)
   Genes: JX_bin_39_GM000677
Subsystem: Glyoxylate and dicarboxylate metabolism

1. Isocitrate transport inout via proton symport
   H+ [extracellular space] + Isocitrate [extracellular space] -> H+ [cytosol] + Isocitrate [cytosol]
Subsystem: ICIT transport

1. B-ketoacyl synthetase (palmitate, n-C16:0), EC 2.3.1.41, 2.3.1.85
   Acetyl-CoA + 20 H+ + 7 Malonyl CoA + 14 NADPH -> 7 CO2 + 8 CoA + 6 H2O + Hexadecanoate (n-C16:0) + 14 NADP+  (cytosol)
   Genes: JX_bin_39_GM000905 or (JX_bin_39_GM000905 and JX_bin_39_GM000908 and JX_bin_39_GM000909)
Subsystem: Fatty acid elongation

1. Potassium transport out via proton antiport
   H+ [extracellular space] + Potassium [cytosol] -> H+ [cytosol] + Potassium [extracellular space]
   Genes: JX_bin_39_GM001064
2. Cation Diffusion Facilitator (Cdf) Tcdb:2.A.4.2.3
   Zinc [extracellular space] -> Zinc [cytosol]
   Genes: JX_bin_39_GM000504
Subsystem: Channel-type facilitator

1. NAD diphosphatase, peroxisomal
   H2O + NAD+ <-> AMP + NMN + 2 H+  (cytosol)
   Genes: JX_bin_39_GM000888
2. Glycerol kinase (reversible)
   ATP + Glycerol -> ADP + Glycerol 3-phosphate  (cytosol)
Subsystem: Lipid Metabolism

1. NADH dehydrogenase (ubiquinone-8 & 3.5 protons), EC 1.6.5.3
   4.5 H+ [cytosol] + NADH [cytosol] + Ubiquinone-8 [cytosol] -> 3.5 H+ [extracellular space] + NAD+ [cytosol] + Ubiquinol-8 [cytosol]
   Genes: JX_bin_39_GM000380 and JX_bin_39_GM000381 and JX_bin_39_GM000383
Subsystem: Oxidoreduction of electron transfer metabolites

1. NAPRTase (rev), EC 2.4.2.11
   H+ + Nicotinate + 5-Phospho-alpha-D-ribose 1-diphosphate <-> Nicotinate D-ribonucleotide + Diphosphate  (cytosol)
2. L-aspartate oxidase, EC 1.4.1.21
   L-Aspartate + NAD+ -> 2 H+ + Iminoaspartate + NADH  (cytosol)
Subsystem: Nicotinate and nicotinamide metabolism

1. Nicotinamide ribonucleotide phosphohydrolase, EC 3.1.3.-, 3.1.3.5
   H2O + NMN -> Phosphate + N Ribosylnicotinamide  (cytosol)
   Genes: JX_bin_39_GM000248
2. 5'-nucleotidase, EC 3.1.3.-, 3.1.3.5
   H2O + Nicotinate D-ribonucleotide -> Nicotinate D-ribonucleoside + Phosphate  (cytosol)
   Genes: JX_bin_39_GM000248
Subsystem: NAD Metabolism

1. Nucleoside-triphosphatase (ATP), EC 3.6.1.15, 3.6.1.3, 3.6.1.5, 3.6.1.8, 3.6.3.1, 3.6.3.10, 3.6.3.11, 3.6.3.12, 3.6.3.14, 3.6.3.15, 3.6.3.16, 3.6.3.17, 3.6.3.18, 3.6.3.19, 3.6.3.2, 3.6.3.20, 3.6.3.21, 3.6.3.22, 3.6.3.23, 3.6.3.24, 3.6.3.25, 3.6.3.26, 3.6.3.27, 3.6.3.28, 3.6.3.29, 3.6.3.3, 3.6.3.30, 3.6.3.31, 3.6.3.32, 3.6.3.33, 3.6.3.34, 3.6.3.35, 3.6.3.36, 3.6.3.37, 3.6.3.38, 3.6.3.39, 3.6.3.4, 3.6.3.40, 3.6.3.41, 3.6.3.42, 3.6.3.43, 3.6.3.44, 3.6.3.46, 3.6.3.47, 3.6.3.48, 3.6.3.49, 3.6.3.5, 3.6.3.50, 3.6.3.51, 3.6.3.52, 3.6.3.53, 3.6.3.54, 3.6.3.6, 3.6.3.7, 3.6.3.8, 3.6.3.9, 3.6.4.1, 3.6.4.10, 3.6.4.11, 3.6.4.12, 3.6.4.13, 3.6.4.2, 3.6.4.3, 3.6.4.4, 3.6.4.5, 3.6.4.6, 3.6.4.7, 3.6.4.8, 3.6.4.9
   ATP + H2O -> ADP + H+ + Phosphate  (cytosol)
   Genes: JX_bin_39_GM000217
2. ATP maintenance requirement, EC 3.6.1.15, 3.6.1.3, 3.6.1.5
   ATP + H2O -> ADP + H+ + Phosphate  (cytosol)
Subsystem: Biomass and maintenance functions

1. ODH2E
   2 Oxoadipate + CoA + NAD+ -> CO2 + Glutaryl-CoA mitochondria + NADH  (cytosol)
Subsystem: Tryptophan metabolism

1. 2-oxoisovalerate dehydrogenase (acylating; 4-methyl-2-oxopentaoate), EC 1.2.1.25
   4-Methyl-2-oxopentanoate + CoA + NAD+ <-> CO2 + Isovaleryl-CoA + NADH  (cytosol)
2. 2-oxoisovalerate dehydrogenase (acylating; 3-methyl-2-oxobutanoate), EC 1.2.1.25
   3-Methyl-2-oxobutanoate + CoA + NAD+ -> CO2 + Isobutyryl-CoA + NADH  (cytosol)
Subsystem: Valine, leucine and isoleucine degradation

1. Pyruvate carboxylase, EC 6.4.1.1
   ATP + Bicarbonate + Pyruvate -> ADP + H+ + Oxaloacetate + Phosphate  (cytosol)
   Genes: JX_bin_39_GM000581
Subsystem: TCA cycle

1. Phosphoketolase (fructose-6-phosphate utilizing)
   D-Fructose 6-phosphate + Phosphate -> Acetyl phosphate + D-Erythrose 4-phosphate + H2O  (cytosol)
Subsystem: Calvin cycle/Pentose phosphate pathway

1. Polyphosphate utilization  GDP dependent
   47 GDP + Polyphosphate 50 -> 47 GTP + Inorganic triphosphate  (cytosol)
2. Polyphosphate kinase  PolyP synthesis
   47 ATP + Inorganic triphosphate <-> 47 ADP + Polyphosphate 50  (cytosol)
Subsystem: Inorganic polyphosphates metabolism

1. 4'-Phosphopantothenate:L-cysteine ligase, EC 6.3.2.5
   D-4'-Phosphopantothenate + ATP + L-Cysteine -> N-((R)-4-Phosphopantothenoyl)-L-cysteine + AMP + H+ + Diphosphate  (cytosol)
   Genes: JX_bin_39_GM000726
Subsystem: CoA Biosynthesis

1. Phosphoribosylamine---glycine ligase, EC 6.3.4.13
   ATP + Glycine + 5-Phospho-beta-D-ribosylamine <-> ADP + N1-(5-Phospho-D-ribosyl)glycinamide + H+ + Phosphate  (cytosol)
   Genes: JX_bin_39_GM000867
2. Phosphoribosylaminoimidazole carboxylase  ATP dependent
   5-amino-1-(5-phospho-D-ribosyl)imidazole + ATP + CO2 + H2O -> 5-amino-1-(5-phospho-D-ribosyl)imidazole-4-carboxylate + ADP + 2 H+ + Phosphate  (cytosol)
Subsystem: Purine metabolism (De novo)

1. Phosphoribosylaminoimidazole synthetase, EC 6.3.3.1
   ATP + 2-(Formamido)-N1-(5-phospho-D-ribosyl)acetamidine -> ADP + 5-amino-1-(5-phospho-D-ribosyl)imidazole + H+ + Phosphate  (cytosol)
   Genes: JX_bin_39_GM000870
Subsystem: Nucleotides and nucleic acids

1. Pseudouridylate synthase
   Alpha-D-Ribose 5-phosphate + Uracil -> H2O + Pseudouridine 5 phosphate  (cytosol)
Subsystem: Translation

1. Serine-pyruvate aminotransferase, EC 2.6.1.51
   Pyruvate + L-Serine -> L-Alanine + Hydroxypyruvate  (cytosol)
   Genes: JX_bin_39_GM000677
Subsystem: Alanine, aspartate and glutamate metabolism

1. Succinate:fumarate antiporter
   Fumarate [extracellular space] + Succinate [cytosol] <-> Fumarate [cytosol] + Succinate [extracellular space]
Subsystem: FUM transport

1. UACCpts
   H2O [cytosol] + Phosphoenolpyruvate [cytosol] + UDP-N-acetyl-3-O-(1-carboxyvinyl)-D-glucosamine [extracellular space] -> 3 H+ [cytosol] + Phosphate [cytosol] + Pyruvate [cytosol] + UDP-N-acetyl-3-O-(1-carboxyvinyl)-D-glucosamine [cytosol]
Subsystem: PEP-dependent transporter

1. UDP-N-acetyl-D-glucosamine 2-epimerase (Hydrolysis), EC 3.2.1.183, 5.1.3.14, 5.1.3.7
   H2O + UDP-N-acetyl-D-glucosamine <-> N-Acetyl-D-mannosamine + H+ + UDP  (cytosol)
   Genes: JX_bin_39_GM000234
2. UDP-N-acetylglucosamine 4-epimerase, EC 5.1.3.2, 5.1.3.7
   UDP-N-acetyl-D-glucosamine <-> UDP-N-acetyl-D-galactosamine  (cytosol)
Subsystem: Aminosugar metabolism

1. UDP-N-acetylglucosamine diphosphorylase
   N-Acetyl-D-glucosamine 1-phosphate + UTP + H+ -> Diphosphate + UDP-N-acetyl-D-glucosamine  (cytosol)
   Genes: JX_bin_39_GM001077
2. UDP-N-acetylglucosamine 1-carboxyvinyltransferase
   Phosphoenolpyruvate + UDP-N-acetyl-D-glucosamine -> Phosphate + UDP-N-acetyl-3-O-(1-carboxyvinyl)-D-glucosamine  (cytosol)
   Genes: JX_bin_39_GM000178
Subsystem: Cell Wall/Membrane/Envelope Metabolism

1. UAGHD
   H+ + NADH + UDP-N-acetyl-3-O-(1-carboxyvinyl)-D-glucosamine -> NAD+ + UDP-N-acetylmuramate  (cytosol)
Subsystem: Amino sugar and nucleotide sugar metabolism

1. UDP N acetylglucosamine diphosphorylase, EC 2.7.7.23
   N-Acetyl-D-glucosamine 1-phosphate + H+ + UTP <-> Diphosphate + UDP-N-acetyl-D-galactosamine  (cytosol)
   Genes: JX_bin_39_GM001077
2. Glutamine synthetase, EC 6.3.1.2
   ATP + L-Glutamate + Ammonium -> ADP + L-Glutamine + H+ + Phosphate  (cytosol)
Subsystem: Glutamate metabolism

1. Major Facilitator(MFS) TCDB:2.A.1.14.6
   Sodium [extracellular space] + Phosphate [extracellular space] -> Sodium [cytosol] + Phosphate [cytosol]
   Genes: JX_bin_39_GM001028
Subsystem: Secondary transporters

1. Carbamate kinase, EC 2.7.2.2
   ATP + CO2 + Ammonium <-> Carbamoyl phosphate + ADP + 2 H+  (cytosol)
2. Nitrite Reductase (Menaquinole-8, periplasm)
   2 H+ [periplasm] + 3 Menaquinol 8 [cytosol] + Nitrite [periplasm] -> 2 H2O [periplasm] + 3 Menaquinone 8 [cytosol] + Ammonium [periplasm]
Subsystem: Nitrogen metabolism

1. Glycerol dehydrogenase  NADP dependent, EC 1.1.1.156
   Glycerol + NADP+ -> Dihydroxyacetone + H+ + NADPH  (cytosol)
Subsystem: Glycerolipid metabolism

1. TMDSf, EC 2.1.1.45
   DUMP + Reduced FMN + 5,10-Methylenetetrahydrofolate -> DTMP + FMN C17H19N4O9P + 5,6,7,8-Tetrahydrofolate  (cytosol)
Subsystem: Nucleotide interconversion

1. O-aceytlhomoserine thiol lyase
   O Acetyl L homoserine + Hydrogen sulfide -> Acetate + L-Homocysteine  (cytosol)
Subsystem: Amino acid metabolism: Cysteine and Methionine metabolism

1. IP3DH
   3-Carboxy-3-hydroxy-4-methylpentanoate -> 3-Carboxy-2-hydroxy-4-methylpentanoate + H2O  (cytosol)
Subsystem: Valine, leucine and isoleucine biosynthesis

1. 4 hydroxy benzyl alcohol dehydrogenase
   4-Hydroxy-benzyl alcohol + NAD+ <-> 4-Hydroxybenzaldehyde + H+ + NADH  (cytosol)
Subsystem: Cofactor and Prosthetic Group Biosynthesis, Thiamine Metabolism